Vitamin B6 metabolism in an organism or community that the file does not name
Subsystem of 1496.16375.PATRIC.KEGGprot.bhi (csbl/cdifficile_diet_interactions), a genome-scale metabolic model of an organism or community that the file does not name. It holds 10 reactions and 5 genes.
The model file names no subsystems; reactions are grouped by the subsystem or pathway that their identifiers have in BiGG, VMH, KEGG or MetaCyc, so a group may be only a fragment of its pathway.
The model names genes by KEGG entries, such as rhj:HZY79_12550. These are probably homologs, not this organism's own genes.

- 4-(Phosphonooxy)-threonine + NAD ⇌ 2-Amino-3-oxo-4-phosphonooxybutyrate + NADH + H+ in the cytosol. NAD-dependent threonine 4-phosphate dehydrogenase (EC 1.1.1.262), encoded by rhj:HZY79_12550.
- H+ + 2-Amino-3-oxo-4-phosphonooxybutyrate → 3-Amino-2-oxopropyl phosphate + CO2 in the cytosol. rxn05116, encoded by rhj:HZY79_12550.
- H2O + 4-(Phosphonooxy)-threonine → 4-Hydroxy-L-threonine + Phosphate in the cytosol. O-Phospho-4-hydroxy-L-threonine phospho-lyase (adding water) (EC 4.2.3.1), encoded by cdc:CD196_1982 or pko:PKOR_19500.
- Pyridoxol + ATP ⇌ Pyridoxine phosphate + ADP + H+ in the cytosol. 2.7.1.35 (Plastidal) (EC 2.7.1.-), encoded by cdf:CD630_13530.
- O2 + Pyridoxine phosphate → Pyridoxal phosphate + H2O2 in the cytosol. 1.4.3.5 (Plastidal), encoded by metz:METMT2_0748.
- Pyridoxal + ATP ⇌ Pyridoxal phosphate + ADP + H+ in the cytosol. Rxnbwi-11.D (EC 2.7.1.35), encoded by cdf:CD630_13530.
- PM + ATP ⇌ Pyridoxamine phosphate + ADP + H+ in the cytosol. 2.7.1.35 (Plastidal), encoded by cdf:CD630_13530.
- H2O + O2 + Pyridoxamine phosphate → NH3 + Pyridoxal phosphate + H2O2 in the cytosol. 1.4.3.5 (Plastidal), encoded by metz:METMT2_0748.
- O2 + Pyridoxol → H2O2 + Pyridoxal in the cytosol. Pyridoxine:oxygen oxidoreductase (deaminating) (EC 1.1.3.12, 1.4.3.5), encoded by metz:METMT2_0748.
- PM + H2O + O2 → NH3 + H2O2 + Pyridoxal in the cytosol. Pyridoxamine:oxygen oxidoreductase (deaminating) (EC 1.4.3.5), encoded by metz:METMT2_0748.